Taurine and hypotaurine metabolism - Bordetella bronchiseptica MO149
KEGG pathway bbm00430
Organism: Bordetella bronchiseptica MO149 (Prokaryotes > Bacteria > Betaproteobacteria > Bordetella)
The steps and any description are KEGG's general ones. This genome's genes are matched to them by orthology.
Class: Metabolism > Metabolism of other amino acids

[Phosphate acetyltransferase-acetate kinase pathway, acetyl-CoA => acetate (module M00579, complete in this genome)]
1) Acetyl-CoA <=> Acetyl phosphate. Acetyl-CoA + Orthophosphate <=> CoA + Acetyl phosphate (R00230, EC 2.3.1.8). Catalysed by phosphate acetyltransferase: BN115_1343.
2) Acetyl phosphate <=> Acetate. ATP + Acetate <=> ADP + Acetyl phosphate (R00315, EC 2.7.2.1). Catalysed by acetate kinase: ackA (BN115_1342).

[Further reactions]
  L-Cysteate => Taurine. L-Cysteate <=> Taurine + CO2 (R01682, EC 4.1.1.15). Catalysed by glutamate decarboxylase: BN115_2465.
  Taurine => 5-L-Glutamyl-taurine. (5-L-Glutamyl)-peptide + Taurine <=> Peptide + 5-L-Glutamyl-taurine (R01687, EC 2.3.2.2). Catalysed by gamma-glutamyltranspeptidase / glutathione hydrolase: BN115_1552, BN115_2606, BN115_3905, BN115_3925, BN115_3653, ggt (BN115_3739).
  Taurine + Pyruvate <=> Sulfoacetaldehyde + L-Alanine (R05652, EC 2.6.1.77). Catalysed by taurine-pyruvate aminotransferase: BN115_3799.
  3-Sulfino-L-alanine => Hypotaurine. 3-Sulfino-L-alanine <=> Hypotaurine + CO2 (R02466, EC 4.1.1.15). Catalysed by glutamate decarboxylase: BN115_2465.

[Modules complete in this genome]
  Phosphate acetyltransferase-acetate kinase pathway, acetyl-CoA => acetate (M00579)
